Phospholipid Biosynthesis CL(10:0/16:1(9Z)/20:1(13Z)/24:1(11Z)) (PW757161)

Organism: Escherichia coli
Category: Metabolic

Description:
Phospholipids are membrane components in E. coli. The major phospholipids of E. coli are phosphatidylethanolamine, phosphatidylglycerol and cardiolipin. All phospholipids contain sn-glycerol-3-phosphate esterified with fatty acids at the sn-1 and sn-2 positions. The reaction starts from a glycerone phosphate (dihydroxyacetone phosphate) produced in glycolysis. The glycerone phosphate is transformed to a sn-glycerol 3-phosphate (glycerol 3 phosphate) by NADPH driven glycerol-3-phosphate dehydrogenase. Sn-glycerol 3-phosphate is transformed to a 1-acyl-sn-glycerol 3-phosphate(1-oleyl-2-lyso-phosphatidate , 1-palmitoylglycerol 3-phosphate , 1-stearoyl-sn-glycerol 3-phosphate). This can be achieve by a sn-glycerol-3-phosphate 1-0-acyltransferase that interacts either with a long-chain acyl-CoA or with an acyl-[acp]. The 1-acyl-sn-glycerol 3-phosphate is transformed into a 1,2-diacyl-sn-glycerol 3-phosphate through a 1-acylglycerol-3-phosphate O-acyltransferase. This compound is then converted into a CPD-diacylglycerol through a CTP (phosphatidate cytididyltransferase. CPD-diacylglycerol can be transformed either to a L-1-phosphatidylserine or a L-1-phosphatidylglycerol-phosphate through a phosphatidylserine synthase or a phosphatidylglycerophosphate synthase respectively. The L-1-phosphatidylserine transforms into L-1-phosphatidylethanolamine through a phosphatidylserine decarboxylase, o the other hand L-1-phosphatidylglycerol-phosphate gets transformed into a L-1-phosphatidyl-glycerol through a phosphatidylglycerophosphatase. These 2 products combines produce a cardiolipin and a ethanolamine. The L-1 phosphatidyl-glycerol can also interact with cardiolipin synthase resulting in a glycerol and a cardiolipin.

Reactions among these elements:
1. DG(10:0/16:1(9Z)/0:0) + Hydrogen Ion + Cytidine triphosphate => CDP-DG(10:0/16:1(9Z)) + Pyrophosphate; enzyme: CDP-diglyceride synthetase (cdsA)
2. CDP-DG(10:0/16:1(9Z)) + L-Serine => Cytidine monophosphate + Hydrogen Ion + PS(10:0/16:1(9Z)); enzyme: phosphatidylserine synthase (pssA)
3. PS(10:0/16:1(9Z)) + Hydrogen Ion => Carbon dioxide + PE(10:0/16:1(9Z)); enzyme: phosphatidylserine decarboxylase (psd)
4. Dihydroxyacetone phosphate + Hydrogen Ion + NADPH => NADP + Glycerol 3-phosphate; enzyme: glycerol-3-phosphate dehydrogenase (aerobic) (gpsA)
5. CDP-DG(10:0/16:1(9Z)) + Glycerol 3-phosphate => Cytidine monophosphate + Hydrogen Ion + PGP(10:0/16:1(9Z)); enzyme: phosphatidylglycerophosphate synthase (pgsA), CDP-diacylglycerol--glycerol-3-phosphate 3-phosphatidyltransferase
6. PGP(10:0/16:1(9Z)) + Water => PG(10:0/16:1(9Z)) + Phosphate; enzyme: phosphatidylglycerophosphatase  (pgpB, pgpA)
7. Decanoyl-CoA + Glycerol 3-phosphate => Coenzyme A + LysoPA(10:0/0:0); enzyme: Glycerol-3-phosphate acyltransferase, glycerol-3-phosphate acyltransferase (plsB)

Proteins:
Glycerol-3-phosphate dehydrogenase [NAD(P)+] (gpsA, P0A6S7); Glycerol-3-phosphate acyltransferase (plsB, P0A7A7); 1-acyl-sn-glycerol-3-phosphate acyltransferase (plsC, P26647); Phosphatidate cytidylyltransferase (cdsA, P0ABG1); CDP-diacylglycerol--serine O-phosphatidyltransferase (pssA, P23830); Phosphatidylserine decarboxylase proenzyme (psd, P0A8K1); CDP-diacylglycerol--glycerol-3-phosphate 3-phosphatidyltransferase (pgsA, P0ABF8); Phosphatidylglycerophosphatase B (pgpB, P0A924); Phosphatidylglycerophosphatase A (pgpA, P18200); Cardiolipin synthase C (clsC, P75919)

Metabolites:
Carbon dioxide; CDP-DG(10:0/16:1(9Z)); Coenzyme A; Cytidine monophosphate; Cytidine triphosphate; Decanoyl-CoA; DG(10:0/16:1(9Z)/0:0); Dihydroxyacetone phosphate; Ethanolamine; Glycerol 3-phosphate; Hydrogen Ion; L-Serine; LysoPA(10:0/0:0); NADP; NADPH; PE(10:0/16:1(9Z)); PG(10:0/16:1(9Z)); PGP(10:0/16:1(9Z)); Phosphate; PS(10:0/16:1(9Z)); Pyrophosphate; Water

References:
PMID 26443744